N-glycan degradation in Enterococcus faecium PC4 1
Subsystem of AGORA2 Enterococcus faecium PC4 1, a genome-scale metabolic model of Enterococcus faecium PC4 1, version 2.01. It holds 7 reactions and 17 genes.

1. alpha-L-fucoside fucohydrolase (AFFH)
   alpha-L-Fucoside + Water <=> L-fucose + alcohol  (cytosol)
   Genes: CUO_RS11040 or WP_002320376.1

2. CMP-N-acetylneuraminate:alpha-N-acetylneuraminyl-2,3-beta-D-galactoside alpha-2,8-N-acetylneuraminyltransferase (ANANBGANANT)
   CMP-N-acetyl-beta-neuraminate(2-) + alpha-N-acetylneuraminosyl-(2->3)-beta-D-galactosyl-(1->4)-beta-D-glucosylceramide(1-) <=> CMP + GD3 + proton  (cytosol)
   Genes: CUO_RS05805

3. CMP-N-acetylneuraminate:alpha-N-acetylneuraminyl-2,3-beta-D-galactoside alpha-2,8-N-acetylneuraminyltransferase (ANANGAANT)
   alpha-N-Acetylneuraminyl-2,3-beta-D-galactosyl-R + CMP-N-acetyl-beta-neuraminate(2-) <=> alpha-N-Acetylneuraminyl-2,8-alpha-N-acetylneuraminyl-2,3-beta-D- galactosyl-R + CMP + proton  (cytosol)
   Genes: CUO_RS05805

4. Acylneuraminyl hydrolase (ANH)
   N-acetylneuraminate + GT1b <=> GQ1 + Water  (cytosol)
   Genes: CUO_RS16775 or WP_002320394.1 or CUO_RS05300 or WP_002320013.1 or CUO_RS05310 or CUO_RS10575 or CUO_RS11330 or CUO_RS06700 or CUO_RS11450 or WP_002320721.1 or CUO_RS14530

5. Acylneuraminyl hydrolase (ANMNLH)
   N-acetylneuraminate + D-galactosyl-N-acylsphingosine + proton <=> N-Acetylneuraminyl-Galactosylceramide + Water  (cytosol)
   Genes: CUO_RS11330 or CUO_RS06700 or CUO_RS11450 or WP_002320721.1 or CUO_RS14530 or CUO_RS10575 or WP_002320394.1 or CUO_RS05300 or CUO_RS16775 or WP_002320013.1 or CUO_RS05310

6. D-Fuconate hydro-lyase (DFHL)
   D-Fuconate <=> 2-Dehydro-3-deoxy-D-fuconate + Water  (cytosol)
   Genes: WP_002313974.1

7. D-Galactosyl-N-acetyl-D-galactosaminyl-(N-acetylneuraminyl)-D- galactosyl-D-glucosylceramide galactohydrolase (GAGDGGCGH)
   ganglioside GM1 + Water <=> N-Acetyl-D-galactosaminyl-1,4-beta-N-acetylneuraminyl-2,3-alpha-D- galactosyl-1,4-beta-D-glucosylceramide + D-Galactose  (cytosol)
   Genes: WP_002306525.1 or WP_002314131.1

Genes: CUO_RS11040, WP_002320376.1, CUO_RS05805, CUO_RS16775, WP_002320394.1, CUO_RS05300, WP_002320013.1, CUO_RS05310, CUO_RS10575, CUO_RS11330, CUO_RS06700, CUO_RS11450, WP_002320721.1, CUO_RS14530, WP_002313974.1, WP_002306525.1, WP_002314131.1